Pichia pastoris genome-scale metabolic model (EricAntonGarcia/AlgorithmsRPP): Lipoic acid metabolism
Organism: Komagataella pastoris
6 reactions and 3 genes.

1. octanoyl-[acp]:protein N6-octanoyltransferase (OACPN6OT), EC 2.3.1.181
   octanoyl-acp + apoprotein => h+ + acyl carrier protein + enzyme n6-(octanoyl)lysine  (mitochondria)
   Genes: PAS_chr1-1_0243 Closed in the default model.

2. protein N6-(octanoyl)lysine:sulfur sulfurtransferase (PN6OLST), EC 2.8.1.8
   2 s-adenosyl-l-methionine + enzyme n6-(octanoyl)lysine + 2 sulfur => lipoamide + 2 l-methionine + 2 5'-deoxyadenosine  (mitochondria)
   Genes: PAS_chr1-4_0425 Closed in the default model.

3. octanoyl-[acp]:sulfur sulfurtransferase (OACPSST), EC 2.8.1.8
   2 s-adenosyl-l-methionine + octanoyl-acp + 2 sulfur => 2 l-methionine + 2 5'-deoxyadenosine + lipoyl-[acp]  (mitochondria)
   Genes: PAS_chr1-4_0425 Closed in the default model.

4. lipoyl-[acp]:protein N6-lipoyltransferase (LPACPN6LPT), EC 2.3.1.181
   apoprotein + lipoyl-[acp] => acyl carrier protein + lipoamide  (mitochondria)
   Genes: PAS_chr1-1_0243 Closed in the default model.

5. ATP:lipoate adenylyltransferase (LPTAYYLT), EC 2.7.7.63
   h+ + ATP + Lipoate => diphosphate + lipoyl-amp  (cytosol)
   Genes: PAS_chr4_0691 Closed in the default model.

6. lipoate protein ligase (LPPROTL), EC 2.7.7.63
   lipoyl-amp + apoprotein => 2 h+ + AMP + protein n6-(lipoyl)lysine  (cytosol)
   Genes: PAS_chr4_0691 Closed in the default model.

Genes: PAS_chr1-1_0243, PAS_chr1-4_0425, PAS_chr4_0691